Membrane Lipid Metabolism in an organism or community that the file does not name
Subsystem of iB21_1397 (pascalaldo/bigg_models_data), a genome-scale metabolic model of an organism or community that the file does not name. It holds 49 reactions and 15 genes.
The model file names no subsystems; reactions are grouped by the subsystem or pathway that their identifiers have in BiGG, VMH, KEGG or MetaCyc, so a group may be only a fragment of its pathway.

1. acyl-CoA dehydrogenase (butanoyl-CoA), EC 1.3.3.6, 1.3.8.1, 1.3.8.7
   Butanoyl-CoA + Flavin adenine dinucleotide oxidized ⇌ Crotonoyl-CoA + Flavin adenine dinucleotide reduced  (cytosol)
   Genes: B21_00220

2. 3-hydroxyacyl-CoA dehydratase (3-hydroxybutanoyl-CoA), EC 4.2.1.150, 4.2.1.17, 4.2.1.55
   (S)-3-Hydroxybutanoyl-CoA ⇌ Crotonoyl-CoA + H2O  (cytosol)
   Genes: B21_03686 or B21_02226

3. acyl-CoA dehydrogenase (hexanoyl-CoA), EC 1.3.99.3
   Flavin adenine dinucleotide oxidized + Hexanoyl-CoA (n-C6:0CoA) ⇌ Flavin adenine dinucleotide reduced + trans-Hex-2-enoyl-CoA  (cytosol)
   Genes: B21_00220

4. 3-hydroxyacyl-CoA dehydratase (3-hydroxyhexanoyl-CoA), EC 4.2.1.17, 4.2.1.74
   (S)-3-Hydroxyhexanoyl-CoA ⇌ H2O + trans-Hex-2-enoyl-CoA  (cytosol)
   Genes: B21_03686 or B21_02226

5. acyl-CoA dehydrogenase (octanoyl-CoA), EC 1.3.3.6, 1.3.8.7, 1.3.8.8
   Flavin adenine dinucleotide oxidized + Octanoyl-CoA (n-C8:0CoA) ⇌ Flavin adenine dinucleotide reduced + trans-Oct-2-enoyl-CoA  (cytosol)
   Genes: B21_00220

6. 3-hydroxyacyl-CoA dehydratase (3-hydroxyoctanoyl-CoA), EC 4.2.1.17, 4.2.1.74
   (S)-3-Hydroxyoctanoyl-CoA ⇌ H2O + trans-Oct-2-enoyl-CoA  (cytosol)
   Genes: B21_03686 or B21_02226

7. acyl-CoA dehydrogenase (decanoyl-CoA), EC 1.3.99.3
   Decanoyl-CoA (n-C10:0CoA) + Flavin adenine dinucleotide oxidized ⇌ trans-Dec-2-enoyl-CoA + Flavin adenine dinucleotide reduced  (cytosol)
   Genes: B21_00220

8. 3-hydroxyacyl-CoA dehydratase (3-hydroxydecanoyl-CoA), EC 4.2.1.17, 4.2.1.74
   (S)-3-Hydroxydecanoyl-CoA ⇌ trans-Dec-2-enoyl-CoA + H2O  (cytosol)
   Genes: B21_03686 or B21_02226

9. acyl-CoA dehydrogenase (dodecanoyl-CoA), EC 1.3.3.6, 1.3.8.7, 1.3.8.8
   Dodecanoyl-CoA (n-C12:0CoA) + Flavin adenine dinucleotide oxidized ⇌ trans-Dodec-2-enoyl-CoA + Flavin adenine dinucleotide reduced  (cytosol)
   Genes: B21_00220

10. 3-hydroxyacyl-CoA dehydratase (3-hydroxydodecanoyl-CoA), EC 4.2.1.17, 4.2.1.74
   (S)-3-Hydroxydodecanoyl-CoA ⇌ trans-Dodec-2-enoyl-CoA + H2O  (cytosol)
   Genes: B21_03686 or B21_02226

11. acyl-CoA dehydrogenase (tetradecanoyl-CoA), EC 1.3.3.6, 1.3.8.7, 1.3.8.8
   Flavin adenine dinucleotide oxidized + Tetradecanoyl-CoA (n-C14:0CoA) ⇌ Flavin adenine dinucleotide reduced + trans-Tetradec-2-enoyl-CoA  (cytosol)
   Genes: B21_00220

12. 3-cis-2-trans-enoyl-CoA isomerase, EC 5.3.3.8
   Tetradecenoyl-CoA (n-C14:1CoA) ⇌ trans-Tetradec-2-enoyl-CoA  (cytosol)
   Genes: B21_03686

13. 3-hydroxyacyl-CoA dehydratase (3-hydroxytetradecanoyl-CoA), EC 4.2.1.17, 4.2.1.74
   (S)-3-Hydroxytetradecanoyl-CoA ⇌ H2O + trans-Tetradec-2-enoyl-CoA  (cytosol)
   Genes: B21_03686 or B21_02226

14. acyl-CoA dehydrogenase (octadecanoyl-CoA)
   Flavin adenine dinucleotide oxidized + Stearoyl-CoA (n-C18:0CoA) ⇌ Flavin adenine dinucleotide reduced + trans-Octadec-2-enoyl-CoA  (cytosol)
   Genes: B21_00220

15. 3-cis-2-trans-enoyl-CoA isomerase, EC 5.3.3.8
   Octadecenoyl-CoA (n-C18:1CoA) ⇌ trans-Octadec-2-enoyl-CoA  (cytosol)
   Genes: B21_03686

16. 3-hydroxyacyl-CoA dehydratase (3-hydroxyoctadecanoyl-CoA), EC 4.2.1.134, 4.2.1.17
   (S)-3-Hydroxyoctadecanoyl-CoA ⇌ H2O + trans-Octadec-2-enoyl-CoA  (cytosol)
   Genes: B21_03686 or B21_02226

17. 3-cis-2-trans-enoyl-CoA isomerase, EC 5.3.3.8
   Hexadecenoyl-CoA (n-C16:1CoA) ⇌ trans-Hexadec-2-enoyl-CoA  (cytosol)
   Genes: B21_03686

18. acyl-CoA dehydrogenase (hexadecanoyl-CoA), EC 1.3.3.6, 1.3.8.7, 1.3.8.8
   Flavin adenine dinucleotide oxidized + Palmitoyl-CoA (n-C16:0CoA) ⇌ Flavin adenine dinucleotide reduced + trans-Hexadec-2-enoyl-CoA  (cytosol)
   Genes: B21_00220

19. 3-hydroxyacyl-CoA dehydratase (3-hydroxyhexadecanoyl-CoA), EC 4.2.1.17, 4.2.1.74
   (S)-3-Hydroxyhexadecanoyl-CoA ⇌ H2O + trans-Hexadec-2-enoyl-CoA  (cytosol)
   Genes: B21_03686 or B21_02226

20. acetyl-CoA C-acetyltransferase, EC 2.3.1.9
   2 Acetyl-CoA ⇌ Acetoacetyl-CoA + Coenzyme A  (cytosol)
   Genes: B21_02110 or B21_02227 or B21_03685

21. 3-hydroxyacyl-CoA dehydrogenase (acetoacetyl-CoA), EC 1.1.1.35
   Acetoacetyl-CoA + H+ + Nicotinamide adenine dinucleotide - reduced ⇌ (S)-3-Hydroxybutanoyl-CoA + Nicotinamide adenine dinucleotide  (cytosol)
   Genes: B21_03686 or B21_02226

22. 3 hydroxyacyl CoA dehydrogenase acetoacetyl CoA, EC 1.1.1.35
   (S)-3-Hydroxybutanoyl-CoA + Nicotinamide adenine dinucleotide → Acetoacetyl-CoA + H+ + Nicotinamide adenine dinucleotide - reduced  (cytosol)
   Genes: B21_03686 or B21_02226

23. acetyl-CoA C-acyltransferase (butanoyl-CoA) (r), EC 2.3.1.16, 2.3.1.9
   Acetyl-CoA + Butanoyl-CoA ⇌ 3-Oxohexanoyl-CoA + Coenzyme A  (cytosol)
   Genes: B21_02227 or B21_03685

24. 3-hydroxyacyl-CoA dehydrogenase (3-oxohexanoyl-CoA), EC 1.1.1.211, 1.1.1.35
   3-Oxohexanoyl-CoA + H+ + Nicotinamide adenine dinucleotide - reduced ⇌ (S)-3-Hydroxyhexanoyl-CoA + Nicotinamide adenine dinucleotide  (cytosol)
   Genes: B21_03686 or B21_02226

25. 3 hydroxyacyl CoA dehydrogenase 3 oxohexanoyl CoA, EC 1.1.1.211, 1.1.1.35
   (S)-3-Hydroxyhexanoyl-CoA + Nicotinamide adenine dinucleotide → 3-Oxohexanoyl-CoA + H+ + Nicotinamide adenine dinucleotide - reduced  (cytosol)
   Genes: B21_03686 or B21_02226

26. acetyl-CoA C-acyltransferase (hexanoyl-CoA) (r), EC 2.3.1.9
   Acetyl-CoA + Hexanoyl-CoA (n-C6:0CoA) ⇌ 3-Oxooctanoyl-CoA + Coenzyme A  (cytosol)
   Genes: B21_02227 or B21_03685

27. 3-hydroxyacyl-CoA dehydrogenase (3-oxooctanoyl-CoA), EC 1.1.1.211, 1.1.1.35
   3-Oxooctanoyl-CoA + H+ + Nicotinamide adenine dinucleotide - reduced ⇌ (S)-3-Hydroxyoctanoyl-CoA + Nicotinamide adenine dinucleotide  (cytosol)
   Genes: B21_03686 or B21_02226

28. 3 hydroxyacyl CoA dehydrogenase 3 oxooctanoyl CoA, EC 1.1.1.211, 1.1.1.35
   (S)-3-Hydroxyoctanoyl-CoA + Nicotinamide adenine dinucleotide → 3-Oxooctanoyl-CoA + H+ + Nicotinamide adenine dinucleotide - reduced  (cytosol)
   Genes: B21_02226 or B21_03686

29. acetyl-CoA C-acyltransferase (octanoyl-CoA) (r), EC 2.3.1.16, 2.3.1.9
   Acetyl-CoA + Octanoyl-CoA (n-C8:0CoA) ⇌ 3-Oxodecanoyl-CoA + Coenzyme A  (cytosol)
   Genes: B21_02227 or B21_03685

30. 3-hydroxyacyl-CoA dehydrogenase (3-oxodecanoyl-CoA), EC 1.1.1.211, 1.1.1.35
   3-Oxodecanoyl-CoA + H+ + Nicotinamide adenine dinucleotide - reduced ⇌ (S)-3-Hydroxydecanoyl-CoA + Nicotinamide adenine dinucleotide  (cytosol)
   Genes: B21_03686 or B21_02226

31. 3 hydroxyacyl CoA dehydrogenase 3 oxodecanoyl CoA, EC 1.1.1.211, 1.1.1.35
   (S)-3-Hydroxydecanoyl-CoA + Nicotinamide adenine dinucleotide → 3-Oxodecanoyl-CoA + H+ + Nicotinamide adenine dinucleotide - reduced  (cytosol)
   Genes: B21_03686 or B21_02226

32. acetyl-CoA C-acyltransferase (decanoyl-CoA) (r), EC 2.3.1.9
   Acetyl-CoA + Decanoyl-CoA (n-C10:0CoA) ⇌ 3-Oxododecanoyl-CoA + Coenzyme A  (cytosol)
   Genes: B21_02227 or B21_03685

33. 3-hydroxyacyl-CoA dehydrogenase (3-oxododecanoyl-CoA), EC 1.1.1.211, 1.1.1.35
   3-Oxododecanoyl-CoA + H+ + Nicotinamide adenine dinucleotide - reduced ⇌ (S)-3-Hydroxydodecanoyl-CoA + Nicotinamide adenine dinucleotide  (cytosol)
   Genes: B21_03686 or B21_02226

34. 3 hydroxyacyl CoA dehydrogenase 3 oxododecanoyl CoA, EC 1.1.1.211, 1.1.1.35
   (S)-3-Hydroxydodecanoyl-CoA + Nicotinamide adenine dinucleotide → 3-Oxododecanoyl-CoA + H+ + Nicotinamide adenine dinucleotide - reduced  (cytosol)
   Genes: B21_03686 or B21_02226

35. acetyl-CoA C-acyltransferase (dodecanoyl-CoA) (r), EC 2.3.1.16, 2.3.1.9
   Acetyl-CoA + Dodecanoyl-CoA (n-C12:0CoA) ⇌ 3-Oxotetradecanoyl-CoA + Coenzyme A  (cytosol)
   Genes: B21_02227 or B21_03685

36. 3-hydroxyacyl-CoA dehydrogenase (3-oxotetradecanoyl-CoA), EC 1.1.1.211, 1.1.1.35
   3-Oxotetradecanoyl-CoA + H+ + Nicotinamide adenine dinucleotide - reduced ⇌ (S)-3-Hydroxytetradecanoyl-CoA + Nicotinamide adenine dinucleotide  (cytosol)
   Genes: B21_03686 or B21_02226

37. 3 hydroxyacyl CoA dehydrogenase 3 oxotetradecanoyl CoA, EC 1.1.1.211, 1.1.1.35
   (S)-3-Hydroxytetradecanoyl-CoA + Nicotinamide adenine dinucleotide → 3-Oxotetradecanoyl-CoA + H+ + Nicotinamide adenine dinucleotide - reduced  (cytosol)
   Genes: B21_03686 or B21_02226

38. acetyl-CoA C-acyltransferase (tetradecanoyl-CoA) (r), EC 2.3.1.155, 2.3.1.16, 2.3.1.9
   Acetyl-CoA + Tetradecanoyl-CoA (n-C14:0CoA) ⇌ 3-Oxohexadecanoyl-CoA + Coenzyme A  (cytosol)
   Genes: B21_02227 or B21_03685

39. 3-hydroxyacyl-CoA dehydrogenase (3-oxohexadecanoyl-CoA), EC 1.1.1.211, 1.1.1.35
   3-Oxohexadecanoyl-CoA + H+ + Nicotinamide adenine dinucleotide - reduced ⇌ (S)-3-Hydroxyhexadecanoyl-CoA + Nicotinamide adenine dinucleotide  (cytosol)
   Genes: B21_03686 or B21_02226

40. 3 hydroxyacyl CoA dehydrogenase 3 oxohexadecanoyl CoA, EC 1.1.1.211, 1.1.1.35
   (S)-3-Hydroxyhexadecanoyl-CoA + Nicotinamide adenine dinucleotide → 3-Oxohexadecanoyl-CoA + H+ + Nicotinamide adenine dinucleotide - reduced  (cytosol)
   Genes: B21_03686 or B21_02226

41. acetyl-CoA acyltransferase (hexadecanoyl-CoA), (r)
   3-Oxooctadecanoyl-CoA + Coenzyme A ⇌ Acetyl-CoA + Palmitoyl-CoA (n-C16:0CoA)  (cytosol)
   Genes: B21_02227 or B21_03685

42. acetyl-CoA carboxylase, EC 6.4.1.2
   Acetyl-CoA + ATP + Bicarbonate → ADP + H+ + Malonyl-CoA + Phosphate  (cytosol)
   Genes: B21_00182 and B21_02201 and B21_03064 and B21_03065

43. Malonyl-CoA-ACP transacylase, EC 2.3.1.-, 2.3.1.0, 2.3.1.39
   acyl carrier protein + Malonyl-CoA ⇌ Coenzyme A + Malonyl-[acyl-carrier protein]  (cytosol)
   Genes: B21_01098 and B21_01096

44. beta-ketoacyl-ACP synthase, EC 2.3.1.-, 2.3.1.179, 2.3.1.180
   Acetyl-ACP + H+ + Malonyl-[acyl-carrier protein] → acyl carrier protein + Acetoacetyl-ACP + CO2  (cytosol)
   Genes: B21_02208 or B21_01099

45. Acetyl-CoA ACP transacylase, EC 2.3.1.-, 2.3.1.179, 2.3.1.180
   acyl carrier protein + Acetyl-CoA ⇌ Acetyl-ACP + Coenzyme A  (cytosol)
   Genes: B21_01098 and B21_01095

46. beta-ketoacyl-ACP synthase (2), EC 2.3.1.180
   Acetyl-CoA + H+ + Malonyl-[acyl-carrier protein] → Acetoacetyl-ACP + CO2 + Coenzyme A  (cytosol)
   Genes: B21_01095

47. Malonyl-ACP decarboxylase, EC 2.3.1, 4.1.1.87
   H+ + Malonyl-[acyl-carrier protein] → Acetyl-ACP + CO2  (cytosol)
   Genes: B21_02208

48. 3-hydroxyacyl-CoA dehydrogenase (3-oxooctadecanoyl-CoA), peroxisomal, EC 1.1.1.35
   3-Oxooctadecanoyl-CoA + H+ + Nicotinamide adenine dinucleotide - reduced ⇌ (S)-3-Hydroxyoctadecanoyl-CoA + Nicotinamide adenine dinucleotide  (cytosol)
   Genes: B21_03686 or B21_02226

49. 3 hydroxyacyl CoA dehydrogenase 3 oxooctadecanoyl CoA, EC 1.1.1.35
   (S)-3-Hydroxyoctadecanoyl-CoA + Nicotinamide adenine dinucleotide → 3-Oxooctadecanoyl-CoA + H+ + Nicotinamide adenine dinucleotide - reduced  (cytosol)
   Genes: B21_03686 or B21_02226